Pyrimidine metabolism in an organism or community that the file does not name
Subsystem of SRR9220687.asm1 (Gibbons-Lab/2021_microbiome_course_data), a genome-scale metabolic model of an organism or community that the file does not name. It holds 5 reactions and 3 genes.
The model file names no subsystems; reactions are grouped by the subsystem or pathway that their identifiers have in BiGG, VMH, KEGG or MetaCyc, so a group may be only a fragment of its pathway.

1. DCTP deaminase, EC 3.5.4.13
   CTP + H2O + H+ -> Ammonium + UTP  (cytosol)
   Genes: k141_8_14

2. RNTR4_2
   Reduced FMN + UTP -> DUTP + FMN C17H19N4O9P + H2O  (cytosol)
   Genes: k141_14_252

3. DUTP:cytidine 5'-phosphotransferase, EC 2.7.1.48
   Cytidine + DUTP <-> CMP + DUDP + H+  (cytosol)

4. Pyruvate kinase(5), EC 2.7.1.40
   H+ + IDP + Phosphoenolpyruvate -> ITP + Pyruvate  (cytosol)
   Genes: k141_12_238

5. RNTR3_2
   CTP + Reduced FMN -> DCTP + FMN C17H19N4O9P + H2O  (cytosol)
   Genes: k141_14_252